A KEGG organism pathway
Organism: Congregibacter variabilis (Prokaryotes > Bacteria > other Gammaproteobacteria > Congregibacter) (part 1 of 2)
The steps and any description are KEGG's general ones. This genome's genes are matched to them by orthology.

Reaction sequence 1
1) D-Fructose 6-phosphate + D-Glyceraldehyde 3-phosphate <=> D-Erythrose 4-phosphate + D-Xylulose 5-phosphate (R01067, EC 2.2.1.1). Catalysed by transketolase: tkt (R0135_11305).
2) D-Erythrose 4-phosphate + D-Fructose 6-phosphate <=> Sedoheptulose 7-phosphate + D-Glyceraldehyde 3-phosphate. Sedoheptulose 7-phosphate + D-Glyceraldehyde 3-phosphate <=> D-Erythrose 4-phosphate + D-Fructose 6-phosphate (R08575, EC 2.2.1.2). Catalysed by transaldolase: tal (R0135_04630).
3) Sedoheptulose 7-phosphate + D-Glyceraldehyde 3-phosphate <=> D-Ribose 5-phosphate + D-Xylulose 5-phosphate (R01641, EC 2.2.1.1). Catalysed by transketolase: tkt.
4) D-Xylulose 5-phosphate <=> D-Ribulose 5-phosphate. D-Ribulose 5-phosphate <=> D-Xylulose 5-phosphate (R01529, EC 5.1.3.1). Catalysed by ribulose-phosphate 3-epimerase: rpe (R0135_14515).
5) D-Ribulose 5-phosphate <=> D-Ribose 5-phosphate. D-Ribose 5-phosphate <=> D-Ribulose 5-phosphate (R01056, EC 5.3.1.6). Catalysed by ribose 5-phosphate isomerase A: rpiA (R0135_11235).

Reaction sequence 2
1) beta-D-Glucose 6-phosphate <=> D-Glucono-1,5-lactone 6-phosphate. beta-D-Glucose 6-phosphate + NADP+ <=> D-Glucono-1,5-lactone 6-phosphate + NADPH + H+ (R02736, EC 1.1.1.363, 1.1.1.49). Catalysed by glucose-6-phosphate 1-dehydrogenase: zwf (R0135_05140).
2) D-Glucono-1,5-lactone 6-phosphate <=> 6-Phospho-D-gluconate. D-Glucono-1,5-lactone 6-phosphate + H2O <=> 6-Phospho-D-gluconate (R02035, EC 3.1.1.31). Catalysed by 6-phosphogluconolactonase: pgl (R0135_05135).
3) 6-Phospho-D-gluconate <=> 2-Dehydro-3-deoxy-6-phospho-D-gluconate. 6-Phospho-D-gluconate <=> 2-Dehydro-3-deoxy-6-phospho-D-gluconate + H2O (R02036, EC 4.2.1.12). Catalysed by phosphogluconate dehydratase: edd (R0135_05155).
4) 2-Dehydro-3-deoxy-6-phospho-D-gluconate <=> D-Glyceraldehyde 3-phosphate + Pyruvate (R05605, EC 4.1.2.14). Catalysed by 2-dehydro-3-deoxyphosphogluconate aldolase / (4S)-4-hydroxy-2-oxoglutarate aldolase: R0135_05145.

Reaction sequence 3
1) Phosphoenolpyruvate + CO2 <=> Oxaloacetate. Orthophosphate + Oxaloacetate <=> H2O + Phosphoenolpyruvate + CO2 (R00345, EC 4.1.1.31). Catalysed by phosphoenolpyruvate carboxylase: ppc (R0135_05160).
2) Oxaloacetate <=> (S)-Malate. (S)-Malate + NAD+ <=> Oxaloacetate + NADH + H+ (R00342, EC 1.1.1.37). Catalysed by malate dehydrogenase: R0135_02115.

Reaction sequence 4
1) (S)-Malate <=> Pyruvate + CO2. (S)-Malate + NADP+ <=> Pyruvate + CO2 + NADPH + H+ (R00216, EC 1.1.1.40). Catalysed by malate dehydrogenase (oxaloacetate-decarboxylating)(NADP+): R0135_05210.
2) Pyruvate <=> Phosphoenolpyruvate. ATP + Pyruvate + Orthophosphate <=> AMP + Phosphoenolpyruvate + Diphosphate (R00206, EC 2.7.9.1). Catalysed by pyruvate, orthophosphate dikinase: ppdK (R0135_05285).

Reaction sequence 5 (genes listed for only part of it)
1) Acetyl-CoA <=> Pyruvate. 2 Reduced ferredoxin + Acetyl-CoA + CO2 + 2 H+ <=> 2 Oxidized ferredoxin + Pyruvate + CoA (R01196, EC 1.2.7.1, 1.2.7.11). Catalysed by 2-oxoglutarate/2-oxoacid ferredoxin oxidoreductase subunit alpha: R0135_08105, R0135_10165; 2-oxoglutarate/2-oxoacid ferredoxin oxidoreductase subunit beta: R0135_08100, R0135_10160; pyruvate-ferredoxin/flavodoxin oxidoreductase: nifJ (R0135_06250). Alternatively: Pyruvate + CoA + Oxidized flavodoxin <=> Acetyl-CoA + CO2 + Reduced flavodoxin (R10866, EC 1.2.8.1). Catalysed by pyruvate-ferredoxin/flavodoxin oxidoreductase: nifJ.
2) Pyruvate <=> Phosphoenolpyruvate. ATP + Pyruvate + H2O <=> AMP + Phosphoenolpyruvate + Orthophosphate (R00199, EC 2.7.9.2). Catalysed by pyruvate, water dikinase: ppsA (R0135_15350). Alternatively: Reaction R00206 (ppdK), as in step 2 of reaction sequence 4.
3) Phosphoenolpyruvate <=> Oxaloacetate. Reaction R00345 (ppc), as in step 1 of reaction sequence 3.
4) Oxaloacetate <=> (S)-Malate. Reaction R00342 (R0135_02115), as in step 2 of reaction sequence 3.
5) (S)-Malate <=> Fumarate. (S)-Malate <=> Fumarate + H2O (R01082, EC 4.2.1.2). Catalysed by fumarate hydratase, class I: R0135_16950.
6) Fumarate <=> Succinate. Quinone + Succinate <=> Hydroquinone + Fumarate (R02164, EC 1.3.5.1). Catalysed by succinate dehydrogenase flavoprotein subunit: R0135_08265; succinate dehydrogenase flavoprotein subunit: sdhA (R0135_02250); succinate dehydrogenase iron-sulfur subunit: R0135_02255; succinate dehydrogenase cytochrome b subunit: sdhC (R0135_02240); succinate dehydrogenase membrane anchor subunit: sdhD (R0135_02245); succinate dehydrogenase iron-sulfur subunit: R0135_08260; succinate dehydrogenase subunit C: R0135_08270.
7) Succinate <=> Succinyl-CoA. ATP + Succinate + CoA <=> ADP + Orthophosphate + Succinyl-CoA (R00405, EC 6.2.1.5). Catalysed by succinyl-CoA synthetase alpha subunit: sucD (R0135_02280); succinyl-CoA synthetase beta subunit: sucC (R0135_02275).
8) Succinyl-CoA <=> 2-Oxoglutarate. 2 Reduced ferredoxin + Succinyl-CoA + CO2 + 2 H+ <=> 2 Oxidized ferredoxin + 2-Oxoglutarate + CoA (R01197, EC 1.2.7.11, 1.2.7.3). Catalysed by 2-oxoglutarate/2-oxoacid ferredoxin oxidoreductase subunit alpha: R0135_08105, R0135_10165; 2-oxoglutarate/2-oxoacid ferredoxin oxidoreductase subunit beta: R0135_08100, R0135_10160.
9) 2-Oxoglutarate <=> Isocitrate. Isocitrate + NADP+ <=> 2-Oxoglutarate + CO2 + NADPH + H+ (R00267, EC 1.1.1.42). Catalysed by isocitrate dehydrogenase: icd (R0135_02625), R0135_04930.
10) Isocitrate <=> cis-Aconitate. Isocitrate <=> cis-Aconitate + H2O (R01900, EC 4.2.1.3). Catalysed by aconitate hydratase 2 / 2-methylisocitrate dehydratase: acnB (R0135_03670).
11) cis-Aconitate <=> Citrate. Citrate <=> cis-Aconitate + H2O (R01325, EC 4.2.1.3). Catalysed by aconitate hydratase 2 / 2-methylisocitrate dehydratase: acnB.
12) Citrate <=> (3S)-Citryl-CoA. Reaction R01322. No gene is listed for this step.
13) (3S)-Citryl-CoA <=> Oxaloacetate + Acetyl-CoA. Reaction R00354. No gene is listed for this step.

Reaction sequence 6 (genes listed for only part of it)
1) beta-D-Glucose 6-phosphate <=> D-Glucono-1,5-lactone 6-phosphate. Reaction R02736 (zwf), as in step 1 of reaction sequence 2. Alternatively: beta-D-Glucose 6-phosphate + NAD+ <=> D-Glucono-1,5-lactone 6-phosphate + NADH + H+ (R10907, EC 1.1.1.363). Catalysed by glucose-6-phosphate 1-dehydrogenase: zwf.
2) D-Glucono-1,5-lactone 6-phosphate <=> 6-Phospho-D-gluconate. Reaction R02035 (pgl), as in step 2 of reaction sequence 2.
3) 6-Phospho-D-gluconate <=> D-Ribulose 5-phosphate. Reaction R01528 or R10221. No gene is listed for this step.
4) D-Ribulose 5-phosphate <=> D-Xylulose 5-phosphate. Reaction R01529 (rpe), as in step 4 of reaction sequence 1.
5) From the product of step 3: D-Ribulose 5-phosphate <=> D-Ribose 5-phosphate. Reaction R01056 (rpiA), as in step 5 of reaction sequence 1.
6) D-Ribose 5-phosphate + D-Xylulose 5-phosphate <=> Sedoheptulose 7-phosphate + D-Glyceraldehyde 3-phosphate. Reaction R01641 (tkt), as in step 3 of reaction sequence 1.
7) Sedoheptulose 7-phosphate + D-Glyceraldehyde 3-phosphate <=> D-Erythrose 4-phosphate + D-Fructose 6-phosphate. Reaction R08575 (tal), as in step 2 of reaction sequence 1.
8) D-Erythrose 4-phosphate + D-Xylulose 5-phosphate <=> D-Fructose 6-phosphate + D-Glyceraldehyde 3-phosphate. Reaction R01067 (tkt), as in step 1 of reaction sequence 1.
9) D-Fructose 6-phosphate <=> alpha-D-Glucose 6-phosphate. alpha-D-Glucose 6-phosphate <=> D-Fructose 6-phosphate (R13199, EC 5.3.1.9). Catalysed by glucose-6-phosphate isomerase: pgi (R0135_04165).
10) alpha-D-Glucose 6-phosphate <=> beta-D-Glucose 6-phosphate (R02739, EC 5.1.3.15, 5.3.1.9). Catalysed by glucose-6-phosphate 1-epimerase: R0135_06615; glucose-6-phosphate isomerase: pgi.

Reaction sequence 7 (genes listed for only part of it)
1) CO2 + D-Ribulose 1,5-bisphosphate <=> 3-Phospho-D-glycerate. Reaction R00024. No gene is listed for this step.
2) 3-Phospho-D-glycerate <=> 3-Phospho-D-glyceroyl phosphate. ATP + 3-Phospho-D-glycerate <=> ADP + 3-Phospho-D-glyceroyl phosphate (R01512, EC 2.7.2.3). Catalysed by phosphoglycerate kinase: R0135_11295.
3) 3-Phospho-D-glyceroyl phosphate <=> D-Glyceraldehyde 3-phosphate. D-Glyceraldehyde 3-phosphate + Orthophosphate + NAD+ <=> 3-Phospho-D-glyceroyl phosphate + NADH + H+ (R01061, EC 1.2.1.12). Catalysed by glyceraldehyde 3-phosphate dehydrogenase (phosphorylating): R0135_03490, gap (R0135_05170), gap (R0135_05470), R0135_05475.
4) D-Glyceraldehyde 3-phosphate <=> Glycerone phosphate (R01015, EC 5.3.1.1). Catalysed by triosephosphate isomerase (TIM): tpiA (R0135_08715).
5) D-Glyceraldehyde 3-phosphate + Glycerone phosphate <=> D-Fructose 1,6-bisphosphate. D-Fructose 1,6-bisphosphate <=> Glycerone phosphate + D-Glyceraldehyde 3-phosphate (R01068, EC 4.1.2.13). Catalysed by fructose-bisphosphate aldolase, class I: R0135_00840; fructose-bisphosphate aldolase, class II: fba (R0135_11290).
6) D-Fructose 1,6-bisphosphate <=> D-Fructose 6-phosphate. Reaction R00762. No gene is listed for this step.
7) D-Fructose 6-phosphate + D-Glyceraldehyde 3-phosphate <=> D-Erythrose 4-phosphate + D-Xylulose 5-phosphate. Reaction R01067 (tkt), as in step 1 of reaction sequence 1.
8) D-Erythrose 4-phosphate + Glycerone phosphate <=> Sedoheptulose 1,7-bisphosphate. Sedoheptulose 1,7-bisphosphate <=> Glycerone phosphate + D-Erythrose 4-phosphate (R01829, EC 4.1.2.13). Catalysed by fructose-bisphosphate aldolase, class I: R0135_00840; fructose-bisphosphate aldolase, class II: fba.
9) From the product of step 7: D-Erythrose 4-phosphate + D-Fructose 6-phosphate <=> Sedoheptulose 7-phosphate + D-Glyceraldehyde 3-phosphate. Reaction R08575 (tal), as in step 2 of reaction sequence 1.
10) From the product of step 8: Sedoheptulose 1,7-bisphosphate <=> Sedoheptulose 7-phosphate. Reaction R01845. No gene is listed for this step.
11) Sedoheptulose 7-phosphate + D-Glyceraldehyde 3-phosphate <=> D-Ribose 5-phosphate + D-Xylulose 5-phosphate. Reaction R01641 (tkt), as in step 3 of reaction sequence 1.
12) D-Ribose 5-phosphate <=> D-Ribulose 5-phosphate. Reaction R01056 (rpiA), as in step 5 of reaction sequence 1.
13) From the product of step 11: D-Xylulose 5-phosphate <=> D-Ribulose 5-phosphate. Reaction R01529 (rpe), as in step 4 of reaction sequence 1.
14) D-Ribulose 5-phosphate <=> D-Ribulose 1,5-bisphosphate. Reaction R01523. No gene is listed for this step.

Reaction sequence 8 (genes listed for only part of it)
1) Glycine <=> L-Serine. 5,10-Methylenetetrahydrofolate + Glycine + H2O <=> Tetrahydrofolate + L-Serine (R00945, EC 2.1.2.1). Catalysed by glycine hydroxymethyltransferase: glyA (R0135_15430).
2) L-Serine <=> Hydroxypyruvate. L-Serine + Glyoxylate <=> Hydroxypyruvate + Glycine (R00588, EC 2.6.1.45). Catalysed by alanine-glyoxylate transaminase / serine-glyoxylate transaminase / serine-pyruvate transaminase: R0135_03940.
3) Hydroxypyruvate <=> D-Glycerate. D-Glycerate + NAD+ <=> Hydroxypyruvate + NADH + H+ (R01388, EC 1.1.1.26). Catalysed by glyoxylate reductase: R0135_08190, R0135_10975.
4) D-Glycerate <=> 2-Phospho-D-glycerate. Reaction R08572. No gene is listed for this step.
5) 2-Phospho-D-glycerate <=> Phosphoenolpyruvate. 2-Phospho-D-glycerate <=> Phosphoenolpyruvate + H2O (R00658, EC 4.2.1.11). Catalysed by enolase 1/2/3: eno (R0135_05390).
6) Phosphoenolpyruvate <=> Oxaloacetate. Reaction R00345 (ppc), as in step 1 of reaction sequence 3.
7) Oxaloacetate <=> (S)-Malate. Reaction R00342 (R0135_02115), as in step 2 of reaction sequence 3.
8) (S)-Malate <=> L-Malyl-CoA. Reaction R01256. No gene is listed for this step.
9) L-Malyl-CoA <=> Glyoxylate. Reaction R00473. No gene is listed for this step.
10) Glyoxylate <=> Glycine. Reaction R00588 (R0135_03940), as in step 2 of reaction sequence 8.

Reaction sequence 9
1) Sulfate <=> Adenylyl sulfate. ATP + Sulfate <=> Diphosphate + Adenylyl sulfate (R00529, EC 2.7.7.4). Catalysed by sulfate adenylyltransferase: sat (R0135_07045).
2) Adenylyl sulfate <=> 3'-Phosphoadenylyl sulfate. ATP + Adenylyl sulfate <=> ADP + 3'-Phosphoadenylyl sulfate (R00509, EC 2.7.1.25). Catalysed by adenylylsulfate kinase: cysC (R0135_07050).
3) 3'-Phosphoadenylyl sulfate <=> Sulfite. Thioredoxin + 3'-Phosphoadenylyl sulfate <=> Thioredoxin disulfide + Sulfite + Adenosine 3',5'-bisphosphate (R02021, EC 1.8.4.8). Catalysed by phosphoadenosine phosphosulfate reductase: R0135_10380, R0135_16530.
4) Sulfite <=> Hydrogen sulfide. Hydrogen sulfide + 3 NADP+ + 3 H2O <=> Sulfite + 3 NADPH + 3 H+ (R00858, EC 1.8.1.2). Catalysed by sulfite reductase (NADPH) hemoprotein beta-component: R0135_03000.

Reaction sequence 10 (genes listed for only part of it)
1) S,S-Dimethyl-beta-propiothetin <=> Dimethyl sulfide + 3-Hydroxypropanoate. Reaction R13452. No gene is listed for this step.
2) 3-Hydroxypropanoate <=> 3-Oxopropanoate (R13457). Catalysed by 3-hydroxypropionate dehydrogenase: R0135_04935.
3) 3-Oxopropanoate <=> Acetyl-CoA. 3-Oxopropanoate + CoA + NAD+ <=> Acetyl-CoA + CO2 + NADH + H+ (R00705, EC 1.2.1.18, 1.2.1.27). Catalysed by malonate-semialdehyde dehydrogenase (acetylating) / methylmalonate-semialdehyde dehydrogenase: R0135_10955. Alternatively: 3-Oxopropanoate + CoA + NADP+ <=> Acetyl-CoA + CO2 + NADPH + H+ (R00706, EC 1.2.1.18). Catalysed by malonate-semialdehyde dehydrogenase (acetylating) / methylmalonate-semialdehyde dehydrogenase: R0135_10955.

Reaction sequence 11 (genes listed for only part of it)
1) S,S-Dimethyl-beta-propiothetin <=> 3-(Methylthio)propanoate. Reaction R10333. No gene is listed for this step.
2) 3-(Methylthio)propanoate <=> 3-(Methylthio)propanoyl-CoA. ATP + 3-(Methylthio)propanoate + CoA <=> AMP + Diphosphate + 3-(Methylthio)propanoyl-CoA (R10820, EC 6.2.1.44). Catalysed by 3-(methylthio)propionyl---CoA ligase: R0135_16790.
3) 3-(Methylthio)propanoyl-CoA <=> 3-(Methylthio)acryloyl-CoA. 3-(Methylthio)propanoyl-CoA + Acceptor <=> 3-(Methylthio)acryloyl-CoA + Reduced acceptor (R11130, EC 1.3.99.41). Catalysed by 3-(methylsulfanyl)propanoyl-CoA dehydrogenase: R0135_07115, R0135_12790.
4) 3-(Methylthio)acryloyl-CoA <=> Methanethiol + Acetaldehyde. Reaction R10936. No gene is listed for this step.

Further reactions
* Acetyl-CoA <=> Malonyl-CoA. ATP + Acetyl-CoA + HCO3- <=> ADP + Orthophosphate + Malonyl-CoA (R00742, EC 6.4.1.2). Catalysed by acetyl-CoA carboxylase, biotin carboxylase subunit: accC (R0135_14580); acetyl-CoA carboxylase carboxyl transferase subunit alpha: R0135_05410; acetyl-CoA carboxylase biotin carboxyl carrier protein: accB (R0135_14585).
* 3-Hydroxypropionyl-CoA <=> Propenoyl-CoA. 3-Hydroxypropionyl-CoA <=> Propenoyl-CoA + H2O (R03045, EC 4.2.1.17). Catalysed by 3-hydroxyacyl-CoA dehydrogenase / enoyl-CoA hydratase / 3-hydroxybutyryl-CoA epimerase: R0135_00335; 3-hydroxyacyl-CoA dehydrogenase / enoyl-CoA hydratase / 3-hydroxybutyryl-CoA epimerase / enoyl-CoA isomerase: fadB (R0135_09395).
* Propenoyl-CoA <=> Propanoyl-CoA. Propanoyl-CoA + NADP+ <=> Propenoyl-CoA + NADPH + H+ (R00919, EC 1.3.1.-). Catalysed by acrylyl-CoA reductase (NADPH): R0135_00290.
* (S)-Methylmalonyl-CoA <=> (R)-Methylmalonyl-CoA. (R)-Methylmalonyl-CoA <=> (S)-Methylmalonyl-CoA (R02765, EC 5.1.99.1). Catalysed by methylmalonyl-CoA/ethylmalonyl-CoA epimerase: mce (R0135_02565).
* (R)-Methylmalonyl-CoA <=> Succinyl-CoA (R00833, EC 5.4.99.2). Catalysed by methylmalonyl-CoA mutase: scpA (R0135_02570); methylmalonyl-CoA mutase, N-terminal domain: R0135_16420; methylmalonyl-CoA mutase, C-terminal domain: R0135_16425.
* Crotonoyl-CoA <=> (S)-3-Hydroxybutanoyl-CoA. (S)-3-Hydroxybutanoyl-CoA <=> Crotonoyl-CoA + H2O (R03026, EC 4.2.1.17). Catalysed by 3-hydroxyacyl-CoA dehydrogenase / enoyl-CoA hydratase / 3-hydroxybutyryl-CoA epimerase: R0135_00335; 3-hydroxyacyl-CoA dehydrogenase / enoyl-CoA hydratase / 3-hydroxybutyryl-CoA epimerase / enoyl-CoA isomerase: fadB.
* (S)-3-Hydroxybutanoyl-CoA <=> Acetoacetyl-CoA. (S)-3-Hydroxybutanoyl-CoA + NAD+ <=> Acetoacetyl-CoA + NADH + H+ (R01975, EC 1.1.1.35). Catalysed by 3-hydroxyacyl-CoA dehydrogenase / enoyl-CoA hydratase / 3-hydroxybutyryl-CoA epimerase: R0135_00335; 3-hydroxyacyl-CoA dehydrogenase / enoyl-CoA hydratase / 3-hydroxybutyryl-CoA epimerase / enoyl-CoA isomerase: fadB.
* Acetoacetyl-CoA <=> Acetyl-CoA. 2 Acetyl-CoA <=> CoA + Acetoacetyl-CoA (R00238, EC 2.3.1.16, 2.3.1.9). Catalysed by acetyl-CoA C-acetyltransferase: R0135_00330, R0135_03970, R0135_04435, R0135_05075, R0135_11080, R0135_11085; acetyl-CoA acyltransferase: R0135_08785, fadA (R0135_09400).
* 2-Hydroxy-2,4-pentadienoate <=> 4-Hydroxy-2-oxopentanoate. 2-Hydroxy-2,4-pentadienoate + H2O <=> 4-Hydroxy-2-oxopentanoate (R02601, EC 4.2.1.80). Catalysed by 2-keto-4-pentenoate hydratase: R0135_10625.
* (2S)-Ethylmalonyl-CoA <=> (2R)-Ethylmalonyl-CoA (R09979, EC 5.1.99.1). Catalysed by methylmalonyl-CoA/ethylmalonyl-CoA epimerase: mce.
* Oxaloacetate + Acetyl-CoA <=> Citrate. Citrate + CoA <=> Acetyl-CoA + H2O + Oxaloacetate (R00351, EC 2.3.3.1). Catalysed by citrate synthase: gltA (R0135_02235).
* Isocitrate <=> Oxalosuccinate. Isocitrate + NADP+ <=> Oxalosuccinate + NADPH + H+ (R01899, EC 1.1.1.42). Catalysed by isocitrate dehydrogenase: icd, R0135_04930.
* Oxalosuccinate <=> 2-Oxoglutarate. Oxalosuccinate <=> 2-Oxoglutarate + CO2 (R00268, EC 1.1.1.42). Catalysed by isocitrate dehydrogenase: icd, R0135_04930.
* 2-Oxoglutarate <=> L-Glutamate. L-Glutamate + NADP+ + H2O <=> 2-Oxoglutarate + Ammonia + NADPH + H+ (R00248, EC 1.4.1.13). Catalysed by glutamate synthase (NADPH) large chain: gltB (R0135_12730); glutamate synthase (NADPH) small chain: R0135_12735.
* 5-Oxopentanoate <=> Glutarate. 5-Oxopentanoate + NAD+ + H2O <=> Glutarate + NADH + H+ (R02401, EC 1.2.1.20). Catalysed by succinate-semialdehyde dehydrogenase / glutarate-semialdehyde dehydrogenase: R0135_01960.
* Glutarate <=> Glutaryl-CoA. Glutarate + Succinyl-CoA <=> Glutaryl-CoA + Succinate (R13035, EC 2.8.3.-). Catalysed by glutaryl-CoA transferase: R0135_00125, R0135_10740.
* Glutaryl-CoA <=> Crotonoyl-CoA. Glutaryl-CoA + Electron-transferring flavoprotein <=> Crotonoyl-CoA + Reduced electron-transferring flavoprotein + CO2 (R02488, EC 1.3.8.6). Catalysed by glutaryl-CoA dehydrogenase: R0135_10745.
* 2-(1,2-Epoxy-1,2-dihydrophenyl)acetyl-CoA <=> 2-Oxepin-2(3H)-ylideneacetyl-CoA (R09837, EC 5.3.3.18). Catalysed by 2-(1,2-epoxy-1,2-dihydrophenyl)acetyl-CoA isomerase: R0135_01570.
* 3-Oxo-5,6-dehydrosuberyl-CoA <=> 5-Carboxy-2-pentenoyl-CoA. 3-Oxo-5,6-dehydrosuberyl-CoA + CoA <=> 5-Carboxy-2-pentenoyl-CoA + Acetyl-CoA (R09839, EC 2.3.1.223). Catalysed by 2-(1,2-epoxy-1,2-dihydrophenyl)acetyl-CoA isomerase: R0135_01570.
* 5-Carboxy-2-pentenoyl-CoA <=> (3S)-3-Hydroxyadipyl-CoA. 5-Carboxy-2-pentenoyl-CoA + H2O <=> (3S)-3-Hydroxyadipyl-CoA (R06942, EC 4.2.1.17). Catalysed by 3-hydroxyacyl-CoA dehydrogenase / enoyl-CoA hydratase / 3-hydroxybutyryl-CoA epimerase: R0135_00335; 3-hydroxyacyl-CoA dehydrogenase / enoyl-CoA hydratase / 3-hydroxybutyryl-CoA epimerase / enoyl-CoA isomerase: fadB.
* (3S)-3-Hydroxyadipyl-CoA <=> 3-Oxoadipyl-CoA. (3S)-3-Hydroxyadipyl-CoA + NAD+ <=> 3-Oxoadipyl-CoA + NADH + H+ (R06941, EC 1.1.1.157, 1.1.1.35). Catalysed by 3-hydroxybutyryl-CoA dehydrogenase: R0135_09105; 3-hydroxyacyl-CoA dehydrogenase / enoyl-CoA hydratase / 3-hydroxybutyryl-CoA epimerase: R0135_00335; 3-hydroxyacyl-CoA dehydrogenase / enoyl-CoA hydratase / 3-hydroxybutyryl-CoA epimerase / enoyl-CoA isomerase: fadB.
* 3-Oxoadipyl-CoA <=> Succinyl-CoA. Succinyl-CoA + Acetyl-CoA <=> CoA + 3-Oxoadipyl-CoA (R00829, EC 2.3.1.16). Catalysed by acetyl-CoA acyltransferase: R0135_08785, fadA.
* Acetate <=> Acetyl-CoA. ATP + Acetate + CoA <=> AMP + Diphosphate + Acetyl-CoA (R00235, EC 6.2.1.1). Catalysed by acetyl-CoA synthetase: acs (R0135_08655).
* 10-Formyltetrahydrofolate <=> 5,10-Methenyltetrahydrofolate. 5,10-Methenyltetrahydrofolate + H2O <=> 10-Formyltetrahydrofolate + H+ (R01655, EC 3.5.4.9). Catalysed by methylenetetrahydrofolate dehydrogenase (NADP+) / methenyltetrahydrofolate cyclohydrolase: folD (R0135_04840).
* 5,10-Methenyltetrahydrofolate <=> 5,10-Methylenetetrahydrofolate. 5,10-Methylenetetrahydrofolate + NADP+ <=> 5,10-Methenyltetrahydrofolate + NADPH (R01220, EC 1.5.1.5). Catalysed by methylenetetrahydrofolate dehydrogenase (NADP+) / methenyltetrahydrofolate cyclohydrolase: folD.
* 5,10-Methylenetetrahydrofolate <=> 5-Methyltetrahydrofolate. 5-Methyltetrahydrofolate + NAD+ <=> 5,10-Methylenetetrahydrofolate + NADH + H+ (R07168, EC 1.5.1.54). Catalysed by methylenetetrahydrofolate reductase (NADH): metF (R0135_11325).
* (2R)-3-Sulfolactate <=> 3-Sulfopyruvate. (2R)-3-Sulfolactate + NAD+ <=> 3-Sulfopyruvate + NADH + H+ (R07136, EC 1.1.1.37). Catalysed by malate dehydrogenase: R0135_02115.
* L-Aspartate <=> 4-Phospho-L-aspartate. ATP + L-Aspartate <=> ADP + 4-Phospho-L-aspartate (R00480, EC 2.7.2.4). Catalysed by aspartate kinase: R0135_00205.
* 4-Phospho-L-aspartate <=> L-Aspartate 4-semialdehyde. L-Aspartate 4-semialdehyde + Orthophosphate + NADP+ <=> 4-Phospho-L-aspartate + NADPH + H+ (R02291, EC 1.2.1.11). Catalysed by aspartate-semialdehyde dehydrogenase: R0135_03885.
* 2-Dehydro-3-deoxy-D-gluconate <=> 2-Dehydro-3-deoxy-6-phospho-D-gluconate. ATP + 2-Dehydro-3-deoxy-D-gluconate <=> ADP + 2-Dehydro-3-deoxy-6-phospho-D-gluconate (R01541, EC 2.7.1.45). Catalysed by 2-dehydro-3-deoxygluconokinase: R0135_10595.
* D-Fructose 6-phosphate <=> D-Fructose 1,6-bisphosphate. ATP + D-Fructose 6-phosphate <=> ADP + D-Fructose 1,6-bisphosphate (R00756, EC 2.7.1.11). Catalysed by ATP-dependent phosphofructokinase / diphosphate-dependent phosphofructokinase: R0135_08590.
* Oxaloacetate <=> Phosphoenolpyruvate. ATP + Oxaloacetate <=> ADP + Phosphoenolpyruvate + CO2 (R00341, EC 4.1.1.49). Catalysed by phosphoenolpyruvate carboxykinase (ATP): R0135_09500.
* N(alpha)-Acetyl-L-2,4-diaminobutyrate <=> L-2,4-Diaminobutanoate. N(alpha)-Acetyl-L-2,4-diaminobutyrate + H2O <=> L-2,4-Diaminobutanoate + Acetate (R09801, EC 3.5.1.125). Catalysed by N2-acetyl-L-2,4-diaminobutanoate deacetylase: R0135_06565.
* Thiosulfate <=> Sulfate. Thiosulfate + 5 H2O + 8 Ferricytochrome c <=> 2 Sulfate + 8 Ferrocytochrome c + 10 H+ (R10151). Catalysed by L-cysteine S-thiosulfotransferase: soxA (R0135_12975); L-cysteine S-thiosulfotransferase: soxX (R0135_12960); S-sulfosulfanyl-L-cysteine sulfohydrolase: soxB (R0135_12985); sulfane dehydrogenase subunit SoxC: soxC (R0135_12950); sulfur-oxidizing protein SoxY: soxY (R0135_12965); sulfur-oxidizing protein SoxZ: soxZ (R0135_12970); S-disulfanyl-L-cysteine oxidoreductase SoxD: R0135_12955.
* (Z)-But-2-ene-1,2,3-tricarboxylate <=> (2S,3R)-3-Hydroxybutane-1,2,3-tricarboxylate. (2S,3R)-3-Hydroxybutane-1,2,3-tricarboxylate <=> (Z)-But-2-ene-1,2,3-tricarboxylate + H2O (R04425, EC 4.2.1.99). Catalysed by aconitate hydratase 2 / 2-methylisocitrate dehydratase: acnB.
* Acetaldehyde <=> Acetate. Acetaldehyde + NAD+ + H2O <=> Acetate + NADH + H+ (R00710, EC 1.2.1.3). Catalysed by aldehyde dehydrogenase (NAD+): R0135_01945.
* Acetaldehyde <=> Acetylene. Acetaldehyde <=> Acetylene + H2O (R05380, EC 4.2.1.112). Catalysed by acetylene hydratase: R0135_09475.
* Glycolate <=> Glyoxylate. Glycolate + NAD+ <=> Glyoxylate + NADH + H+ (R00717, EC 1.1.1.26). Catalysed by glyoxylate reductase: R0135_08190, R0135_10975.
* Fumarate + Acetoacetate <=> 4-Fumarylacetoacetate. Acetoacetate + Fumarate <=> 4-Fumarylacetoacetate + H2O (R01364, EC 3.7.1.2). Catalysed by fumarylacetoacetate (FAA) hydrolase: R0135_15980.
* (S)-Malate <=> Glyoxylate. (S)-Malate + CoA <=> Acetyl-CoA + H2O + Glyoxylate (R00472, EC 2.3.3.9). Catalysed by malate synthase: R0135_07125.
* Pyruvate <=> Phosphoenolpyruvate. ATP + Pyruvate <=> ADP + Phosphoenolpyruvate (R00200, EC 2.7.1.40). Catalysed by pyruvate kinase: pyk (R0135_11045).
* Pyruvate <=> Acetyl-CoA. Pyruvate + CoA + NAD+ <=> Acetyl-CoA + CO2 + NADH + H+ (R00209, EC 1.2.1.104). Catalysed by pyruvate dehydrogenase E1 component: aceE (R0135_16750); dihydrolipoyl dehydrogenase: lpdA (R0135_02270); pyruvate dehydrogenase E2 component (dihydrolipoyllysine-residue acetyltransferase): aceF (R0135_16755).
* Pyruvate + Succinate semialdehyde <=> 2,4-Dihydroxyhept-2-enedioate. Succinate semialdehyde + Pyruvate <=> 2,4-Dihydroxyhept-2-enedioate (R01647, EC 4.1.2.52). Catalysed by 4-hydroxy-2-oxoheptanedioate aldolase: R0135_05945, R0135_08210.
* Succinate semialdehyde <=> Succinate. Succinate semialdehyde + NAD+ + H2O <=> Succinate + NADH + H+ (R00713, EC 1.2.1.16). Catalysed by succinate-semialdehyde dehydrogenase / glutarate-semialdehyde dehydrogenase: R0135_01960.
* Succinate semialdehyde <=> Succinate. Succinate semialdehyde + NADP+ + H2O <=> Succinate + NADPH + H+ (R00714, EC 1.2.1.16, 1.2.1.79). Catalysed by succinate-semialdehyde dehydrogenase / glutarate-semialdehyde dehydrogenase: R0135_01960.
* (S)-3-Hydroxybutanoyl-CoA <=> Acetoacetyl-CoA. (S)-3-Hydroxybutanoyl-CoA + NADP+ <=> Acetoacetyl-CoA + NADPH + H+ (R01976, EC 1.1.1.157). Catalysed by 3-hydroxybutyryl-CoA dehydrogenase: R0135_09105.
* L-Glutamate <=> L-Glutamine. 2 L-Glutamate + NADP+ <=> L-Glutamine + 2-Oxoglutarate + NADPH + H+ (R00114, EC 1.4.1.13). Catalysed by glutamate synthase (NADPH) large chain: gltB; glutamate synthase (NADPH) small chain: R0135_12735.
* L-Glutamate <=> 2-Oxoglutarate. L-Glutamate + NAD+ + H2O <=> 2-Oxoglutarate + Ammonia + NADH + H+ (R00243, EC 1.4.1.2). Catalysed by glutamate dehydrogenase: R0135_04195.
* 2-Oxoglutarate <=> Succinyl-CoA. 2-Oxoglutarate + CoA + NAD+ <=> Succinyl-CoA + CO2 + NADH + H+ (R08549, EC 1.2.1.105). Catalysed by 2-oxoglutarate dehydrogenase E1 component: R0135_02260; dihydrolipoyl dehydrogenase: lpdA; 2-oxoglutarate dehydrogenase E2 component (dihydrolipoamide succinyltransferase): odhB (R0135_02265).
* 4-Aminobutanoate <=> Succinate semialdehyde. 4-Aminobutanoate + Pyruvate <=> Succinate semialdehyde + L-Alanine (R10178, EC 2.6.1.96). Catalysed by 4-aminobutyrate---pyruvate transaminase: R0135_10365.
* L-Glutamate <=> L-Glutamyl-tRNA(Glu). tRNA(Glu) + L-Glutamate + ATP <=> L-Glutamyl-tRNA(Glu) + Diphosphate + AMP (R05578, EC 6.1.1.17). Catalysed by glutamyl-tRNA synthetase: gltX (R0135_04595).
* L-Glutamyl-tRNA(Glu) <=> (S)-4-Amino-5-oxopentanoate. L-Glutamyl-tRNA(Glu) + NADPH + H+ <=> (S)-4-Amino-5-oxopentanoate + tRNA(Glu) + NADP+ (R04109, EC 1.2.1.70). Catalysed by glutamyl-tRNA reductase: hemA (R0135_07520).
* (S)-4-Amino-5-oxopentanoate <=> 5-Aminolevulinate. 5-Aminolevulinate <=> (S)-4-Amino-5-oxopentanoate (R02272, EC 5.4.3.8). Catalysed by glutamate-1-semialdehyde 2,1-aminomutase: hemL (R0135_14650).

The pathway described above: Microbial metabolism in diverse environments - Congregibacter variabilis
KEGG pathway cvb01120
Class: Pathway map
